Drug metabolism - other enzymes in an organism or community that the file does not name
Subsystem of 1121308.8.PATRIC.KEGGprot.bhi (csbl/cdifficile_diet_interactions), a genome-scale metabolic model of an organism or community that the file does not name. It holds 8 reactions and 13 genes.
The model file names no subsystems; reactions are grouped by the subsystem or pathway that their identifiers have in BiGG, VMH, KEGG or MetaCyc, so a group may be only a fragment of its pathway.
Gene identifiers with a prefix, such as cdf:CD630_05570, appear to be sequence matches in KEGG and can belong to other species.

- 5-Fluorouridine + ATP <=> 5-Fluorouridine monophosphate + ADP + H+ in the cytosol. ATP:5-fluorouridine 5'-phosphotransferase (EC 2.7.1.48), encoded by cdf:CD630_05570 or ial:IALB_0134.
- 6-Methylmercaptopurine + PRPP <=> 6-Methylthioinosine-5'-monophosphate + PPi + H+ in the cytosol. 6-Methylthiopurine 5'-Monophosphate Ribonucleotide:Diphosphate Phospho-D-Ribosyltransferase (EC 2.4.2.8), encoded by cdc:CD196_3045 or cdf:CD630_26910.
- Mercaptopurine + PRPP <=> 6-Thioinosine 5'-monophosphate + PPi + H+ in the cytosol. 6-Thioinosine 5'-Monophosphate:Diphosphate Phospho-D-Ribosyltransferase (EC 2.4.2.8), encoded by cdc:CD196_3045 or cdf:CD630_26910.
- 6-Thioinosine 5'-monophosphate + H2O + NAD <=> 6-Thioxanthine 5'-monophosphate + NADH + H+ in the cytosol. 6-thioinosine 5'-monophosphate:NAD+ oxidoreductase (EC 1.1.1.205), encoded by mfs:MFS40622_0148 or mka:MK1600 or cdf:CD630_23350 or mru:mru_1208 or nir:NSED_00660.
- L-Glutamine + 6-Thioxanthine 5'-monophosphate + H2O + ATP <=> 6-Thioguanosine monophosphate + PPi + AMP + L-Glutamate + 3 H+ in the cytosol. 6-Thioxanthine 5'-Monophosphate:L-Glutamine Amido-Ligase (Amp-Forming) (EC 6.3.5.2), encoded by cdf:CD630_01980.
- Thioguanine + PRPP <=> PPi + H+ + 6-Thioguanosine monophosphate in the cytosol. 6-Thioguanosine Monophosphate:Diphosphate Phospho-D-Ribosyltransferase (EC 2.4.2.8), encoded by cdc:CD196_3045 or cdf:CD630_26910.
- 5'-Deoxy-5-fluorocytidine + H2O + H+ <=> Doxifluridine + NH3 in the cytosol. 5'-deoxy-5-fluorocytidine aminohydrolase (EC 3.5.4.5), encoded by cdf:CD630_24380.
- 5-Fluorodihydrouracil + H2O <=> 2-Fluoro-3-ureidopropionic acid + H+ in the cytosol. 5,6-dihydro-5-fluorouracil amidohydrolase (EC 3.5.2.2), encoded by cdf:CD630_31780 or cdf:CD630_20830.